L-lysine biosynthesis VI in an organism or community that the file does not name
Subsystem of output_orthofinder_from_sf301 (PaulineGHG/aucomana), a genome-scale metabolic model of an organism or community that the file does not name. It holds 6 reactions and 8 genes.

reaction | equation | compartment | EC | gene rule | PMID
aspartate-semialdehyde dehydrogenase | NADP+ + L-aspartate 4-semialdehyde + phosphate <=> L-aspartyl-4-phosphate + NADPH + H+ | cytosol | - | c4220 | -
aspartokinase III | L-aspartate + ATP => L-aspartyl-4-phosphate + ADP | cytosol | - | (c4893) or (c0003) or (c4990) | -
diaminopimelate epimerase | L,L-diaminopimelate <=> meso-diaminopimelate | cytosol | - | c4730 | -
diaminopimelate decarboxylase | meso-diaminopimelate + H+ => L-lysine + CO2 | cytosol | - | c3435 | -
dihydrodipicolinate synthase | pyruvate + L-aspartate 4-semialdehyde => (2S,4S)-4-hydroxy-2,3,4,5-tetrahydrodipicolinate + H2O + H+ | cytosol | - | c3006 | -
dihydrodipicolinate reductase | (2S,4S)-4-hydroxy-2,3,4,5-tetrahydrodipicolinate + NAD(P)H + H+ => (S)-2,3,4,5-tetrahydrodipicolinate + NAD(P)+ + H2O | cytosol | - | c0037 | -

Genes: c4220, c4893, c0003, c4990, c3435, c4730, c3006, c0037